Phenylalanine, tyrosine and tryptophan biosynthesis - Escherichia coli O7:K1 CE10
KEGG pathway eoc00400
Organism: Escherichia coli O7:K1 CE10 (Prokaryotes > Bacteria > Enterobacteria > Escherichia)
Genes are placed on KEGG's reference pathway by orthology. The organism may not use every step.
Class: Metabolism > Amino acid metabolism

Shikimate pathway, phosphoenolpyruvate + erythrose-4P => chorismate (module M00022, complete in this genome)
1. Phosphoenolpyruvate + D-Erythrose 4-phosphate => 2-Dehydro-3-deoxy-D-arabino-heptonate 7-phosphate. Phosphoenolpyruvate + D-Erythrose 4-phosphate + H2O <=> 2-Dehydro-3-deoxy-D-arabino-heptonate 7-phosphate + Orthophosphate (R01826, EC 2.5.1.54). Catalysed by 3-deoxy-7-phosphoheptulonate synthase: aroG (CE10_0758), aroH (CE10_1984), aroF (CE10_3035).
2. 2-Dehydro-3-deoxy-D-arabino-heptonate 7-phosphate => 3-Dehydroquinate. 2-Dehydro-3-deoxy-D-arabino-heptonate 7-phosphate <=> 3-Dehydroquinate + Orthophosphate (R03083, EC 4.2.3.4). Catalysed by 3-dehydroquinate synthase: aroB (CE10_3906).
3. 3-Dehydroquinate <=> 3-Dehydroshikimate. 3-Dehydroquinate <=> 3-Dehydroshikimate + H2O (R03084, EC 4.2.1.10). Catalysed by 3-dehydroquinate dehydratase I: aroD (CE10_1967).
4. 3-Dehydroshikimate <=> Shikimate. Shikimate + NADP+ <=> 3-Dehydroshikimate + NADPH + H+ (R02413, EC 1.1.1.25, 1.1.1.282). Catalysed by shikimate dehydrogenase: aroE (CE10_3817); quinate/shikimate dehydrogenase: ydiB (CE10_1966).
5. Shikimate => Shikimate 3-phosphate. ATP + Shikimate <=> ADP + Shikimate 3-phosphate (R02412, EC 2.7.1.71). Catalysed by shikimate kinase: aroL (CE10_0351), aroK (CE10_3907).
6. Shikimate 3-phosphate <=> 5-O-(1-Carboxyvinyl)-3-phosphoshikimate. Phosphoenolpyruvate + Shikimate 3-phosphate <=> Orthophosphate + 5-O-(1-Carboxyvinyl)-3-phosphoshikimate (R03460, EC 2.5.1.19). Catalysed by 3-phosphoshikimate 1-carboxyvinyltransferase: aroA (CE10_0935).
7. 5-O-(1-Carboxyvinyl)-3-phosphoshikimate => Chorismate. 5-O-(1-Carboxyvinyl)-3-phosphoshikimate <=> Chorismate + Orthophosphate (R01714, EC 4.2.3.5). Catalysed by chorismate synthase: aroC (CE10_2714).

Tryptophan biosynthesis, chorismate => tryptophan (module M00023, complete in this genome)
1. Chorismate => Anthranilate. Chorismate + Ammonia <=> Anthranilate + Pyruvate + H2O (R00985, EC 4.1.3.27). Catalysed by anthranilate synthase component I: trpE (CE10_1503); anthranilate synthase/phosphoribosyltransferase: trpD (CE10_1502). Alternatively: Chorismate + L-Glutamine <=> Anthranilate + Pyruvate + L-Glutamate (R00986, EC 4.1.3.27). Catalysed by anthranilate synthase component I: trpE; anthranilate synthase/phosphoribosyltransferase: trpD.
2. Anthranilate <=> N-(5-Phospho-D-ribosyl)anthranilate. N-(5-Phospho-D-ribosyl)anthranilate + Diphosphate <=> Anthranilate + 5-Phospho-alpha-D-ribose 1-diphosphate (R01073, EC 2.4.2.18). Catalysed by anthranilate synthase/phosphoribosyltransferase: trpD.
3. N-(5-Phospho-D-ribosyl)anthranilate <=> 1-(2-Carboxyphenylamino)-1-deoxy-D-ribulose 5-phosphate (R03509, EC 5.3.1.24). Catalysed by indole-3-glycerol phosphate synthase / phosphoribosylanthranilate isomerase: trpC (CE10_1501).
4. 1-(2-Carboxyphenylamino)-1-deoxy-D-ribulose 5-phosphate <=> Indoleglycerol phosphate. 1-(2-Carboxyphenylamino)-1-deoxy-D-ribulose 5-phosphate <=> Indoleglycerol phosphate + CO2 + H2O (R03508, EC 4.1.1.48). Catalysed by indole-3-glycerol phosphate synthase / phosphoribosylanthranilate isomerase: trpC.
5. Indoleglycerol phosphate <=> L-Tryptophan. L-Serine + Indoleglycerol phosphate <=> L-Tryptophan + D-Glyceraldehyde 3-phosphate + H2O (R02722, EC 4.2.1.20). Catalysed by tryptophan synthase alpha chain: trpA (CE10_1499); tryptophan synthase beta chain: trpB (CE10_1500).

Phenylalanine biosynthesis, chorismate => phenylpyruvate => phenylalanine (module M00024, complete in this genome)
1. Chorismate <=> Prephenate (R01715, EC 5.4.99.5). Catalysed by chorismate mutase / prephenate dehydratase: pheA (CE10_3033); chorismate mutase / prephenate dehydrogenase: tyrA (CE10_3034).
2. Prephenate => Phenylpyruvate. Prephenate <=> Phenylpyruvate + H2O + CO2 (R01373, EC 4.2.1.51). Catalysed by chorismate mutase / prephenate dehydratase: pheA.
3. Phenylpyruvate <=> L-Phenylalanine. L-Phenylalanine + 2-Oxoglutarate <=> Phenylpyruvate + L-Glutamate (R00694, EC 2.6.1.1, 2.6.1.57, 2.6.1.9). Catalysed by aspartate aminotransferase: aspC (CE10_0956); histidinol-phosphate aminotransferase: hisC (CE10_2337); aromatic-amino-acid transaminase: tyrB (CE10_4767).

Tyrosine biosynthesis, chorismate => HPP => tyrosine (module M00025, complete in this genome)
1. Chorismate <=> Prephenate. Reaction R01715 (pheA, tyrA), as in step 1 of module M00024.
2. Prephenate <=> 3-(4-Hydroxyphenyl)pyruvate. Prephenate + NAD+ <=> 3-(4-Hydroxyphenyl)pyruvate + CO2 + NADH + H+ (R01728, EC 1.3.1.12). Catalysed by chorismate mutase / prephenate dehydrogenase: tyrA.
3. 3-(4-Hydroxyphenyl)pyruvate <=> L-Tyrosine. L-Tyrosine + 2-Oxoglutarate <=> 3-(4-Hydroxyphenyl)pyruvate + L-Glutamate (R00734, EC 2.6.1.1, 2.6.1.57, 2.6.1.9). Catalysed by aspartate aminotransferase: aspC; histidinol-phosphate aminotransferase: hisC; aromatic-amino-acid transaminase: tyrB.

Further reactions
- Prephenate => L-Arogenate. Oxaloacetate + L-Arogenate <=> L-Aspartate + Prephenate (R01731, EC 2.6.1.57). Catalysed by aromatic-amino-acid transaminase: tyrB.
- L-Arogenate => L-Phenylalanine. L-Arogenate <=> L-Phenylalanine + H2O + CO2 (R00691, EC 4.2.1.51). Catalysed by chorismate mutase / prephenate dehydratase: pheA.
- Shikimate <=> 3-Dehydroshikimate. Shikimate + NAD+ <=> 3-Dehydroshikimate + NADH + H+ (R06847, EC 1.1.1.282). Catalysed by quinate/shikimate dehydrogenase: ydiB.
- Indoleglycerol phosphate <=> Indole. Indoleglycerol phosphate <=> Indole + D-Glyceraldehyde 3-phosphate (R02340, EC 4.2.1.20). Catalysed by tryptophan synthase alpha chain: trpA; tryptophan synthase beta chain: trpB.
- Indole => L-Tryptophan. L-Serine + Indole <=> L-Tryptophan + H2O (R00674, EC 4.2.1.20). Catalysed by tryptophan synthase alpha chain: trpA; tryptophan synthase beta chain: trpB.
- Quinate <=> 3-Dehydroquinate. Quinate + NAD+ <=> 3-Dehydroquinate + NADH + H+ (R01872, EC 1.1.1.282). Catalysed by quinate/shikimate dehydrogenase: ydiB.
- Quinate <=> 3-Dehydroquinate. Quinate + NADP+ <=> 3-Dehydroquinate + NADPH + H+ (R06846, EC 1.1.1.282). Catalysed by quinate/shikimate dehydrogenase: ydiB.

Modules complete in this genome
- Shikimate pathway, phosphoenolpyruvate + erythrose-4P => chorismate (M00022)
- Tryptophan biosynthesis, chorismate => tryptophan (M00023)
- Phenylalanine biosynthesis, chorismate => phenylpyruvate => phenylalanine (M00024)
- Tyrosine biosynthesis, chorismate => HPP => tyrosine (M00025)
